SRR9220394.asm1 (Gibbons-Lab/2021_microbiome_course_data): Butanoate metabolism
Organism: an organism or community that the file does not name
15 reactions and 12 genes.
The model file names no subsystems; reactions are grouped by the subsystem or pathway that their identifiers have in BiGG, VMH, KEGG or MetaCyc, so a group may be only a fragment of its pathway.

1. AAAN
   Acetaldehyde + Acetyl-CoA + H+ + Nicotinamide adenine dinucleotide - reduced <=> S-acetoin + Coenzyme A + Nicotinamide adenine dinucleotide  (cytosol)
   Genes: k141_1216_55 and k141_1216_56 and k141_175_16

2. Alcohol dehydrogenase (butanol) NADP depnedent, EC 1.1.1.-, 1.1.1.1, 1.1.1.188, 1.1.1.2, 1.1.1.21
   Butanol + Nicotinamide adenine dinucleotide phosphate => Butanal + H+ + Nicotinamide adenine dinucleotide phosphate - reduced  (cytosol)
   Genes: k141_328_11

3. Butanol synthase, EC 1.1.1.-
   Butanal + H+ + Nicotinamide adenine dinucleotide - reduced <=> 1-Butanol + Nicotinamide adenine dinucleotide  (cytosol)
   Genes: k141_1175_8 or k141_318_31 or k141_328_11 or k141_40_11

4. Butanol synthase (NADPH), EC 1.1.1.-, 1.1.1.1, 1.1.1.188, 1.1.1.2, 1.1.1.21
   Butanal + H+ + Nicotinamide adenine dinucleotide phosphate - reduced => 1-Butanol + Nicotinamide adenine dinucleotide phosphate  (cytosol)
   Genes: k141_328_11

5. 3-HYDROXYBUTYRATE-DEHYDROGENASE-RXN, EC 1.1.1.30
   (R)-3-Hydroxybutanoate + Nicotinamide adenine dinucleotide <=> Acetoacetate + H+ + Nicotinamide adenine dinucleotide - reduced  (cytosol)
   Genes: k141_473_15

6. BNOCA
   Butanoyl-CoA + H+ + Nicotinamide adenine dinucleotide phosphate - reduced => Butanal + Coenzyme A + Nicotinamide adenine dinucleotide phosphate  (cytosol)
   Genes: k141_328_11

7. Butyryl-coA reductase (NADH), EC 1.2.1.10, 1.2.1.57, 1.2.1.87
   Butanoyl-CoA + H+ + Nicotinamide adenine dinucleotide - reduced => Butanal + Coenzyme A + Nicotinamide adenine dinucleotide  (cytosol)
   Genes: k141_328_11

8. R R  butanediol dehydrogenase, EC 1.1.1.4
   R R 2 3 Butanediol + Nicotinamide adenine dinucleotide <=> R Acetoin + H+ + Nicotinamide adenine dinucleotide - reduced  (cytosol)
   Genes: k141_210_69

9. Acetoin dehydrogenase, EC 1.1.1.303
   R Acetoin + Nicotinamide adenine dinucleotide => Diacetyl + H+ + Nicotinamide adenine dinucleotide - reduced  (cytosol)
   Genes: k141_473_15

10. ACTD_1
   Diacetyl + Nicotinamide adenine dinucleotide - reduced + H+ => R Acetoin + Nicotinamide adenine dinucleotide  (cytosol)
   Genes: k141_522_43

11. Acetoin dehydrogenase
   R Acetoin + Nicotinamide adenine dinucleotide phosphate => Diacetyl + H+ + Nicotinamide adenine dinucleotide phosphate - reduced  (cytosol)
   Genes: k141_473_15

12. SAOR
   Diacetyl + Nicotinamide adenine dinucleotide - reduced + H+ => S-acetoin + Nicotinamide adenine dinucleotide  (cytosol)
   Genes: k141_522_43

13. Butyrate kinase, EC 2.7.2.7
   ATP + Butyrate (n-C4:0) <=> ADP + Butanoyl phosphate  (cytosol)

14. Phosphate butyryltransferase, EC 2.3.1.19
   Butanoyl-CoA + Phosphate <=> Butanoyl phosphate + Coenzyme A  (cytosol)
   Genes: k141_631_7

15. HCO3 equilibration reaction, EC 4.2.1.1
   CO2 + H2O <=> H+ + Bicarbonate  (cytosol)
   Genes: k141_525_17 (can also be spontaneous)

Genes: k141_1216_55, k141_1216_56, k141_175_16, k141_473_15, k141_522_43, k141_328_11, k141_210_69, k141_1175_8, k141_318_31, k141_40_11, k141_525_17, k141_631_7